AGORA 1.03 Clostridium bartlettii DSM 16795: Pyruvate metabolism
Organism: Clostridium bartlettii DSM 16795
14 reactions and 17 genes.

- Aminoacetaldehyde + H2O + NAD+ ⇌ Glycine + 2 H+ + NADH in the cytosol. aldehyde dehydrogenase (aminoacetaldehyde, nad[c]), encoded by 445973.7.peg.2543.
- acetaldehyde + CoA + NAD+ ⇌ Acetyl-CoA + H+ + NADH in the cytosol. acetaldehyde dehydrogenase (acetylating) (EC 1.2.1.10), encoded by 445973.7.peg.470.
- Acetyl-CoA + Carboxybiotin-carboxyl-carrier protein → Holocarboxylase (biotin covalent bound to Lys residue of apoC) + Malonyl-CoA in the cytosol. Acetyl-CoA:carbon-dioxide ligase (ADP-forming), encoded by 445973.7.peg.847 and 445973.7.peg.848.
- Acetyl-CoA + CO2 + Reduced ferredoxin ⇌ CoA + Oxidized ferredoxin + H+ + pyruvate in the cytosol. Pyruvate-flavodoxin oxidoreductase (EC 1.2.7.-), encoded by 445973.7.peg.2694.
- 2 Ferricytochrome c + (S)-lactate ⇌ 2 Ferrocytochrome C + 2 H+ + pyruvate in the cytosol. L-Lactate dehydrogenase, reversible, encoded by 445973.7.peg.1873.
- CoA + pyruvate → Acetyl-CoA + Formate in the cytosol. pyruvate formate lyase (EC 2.3.1.54), encoded by (445973.7.peg.1137 and 445973.7.peg.1138) or (445973.7.peg.2450 and 445973.7.peg.2451 and 445973.7.peg.2452).
- Acetyl-CoA + phosphate ⇌ Acetyl phosphate + CoA in the cytosol. phosphotransacetylase (EC 2.3.1.8), no gene assigned.
- acetate + ATP ⇌ Acetyl phosphate + ADP in the cytosol. acetate kinase (EC 2.7.2.1, 2.7.2.15), encoded by 445973.7.peg.2147.
- D-Glyceraldehyde + H+ + NADH ⇌ Glycerol + NAD+ in the cytosol. alcohol dehydrogenase (glycerol) (EC 1.1.1.21, 1.1.1.72), encoded by 445973.7.peg.1496 or 445973.7.peg.470.
- (S)-lactate + Ubiquinone-8 → pyruvate + Ubiquinol-8 in the cytosol. L-Lactate dehydrogenase (ubiquinone) (EC 1.1.2.3), encoded by 445973.7.peg.1873.
- (S)-lactate + Menaquinone 8 → Menaquinol 8 + pyruvate in the cytosol. L-Lactate dehydrogenase (menaquinone) (EC 1.1.2.3), encoded by 445973.7.peg.1873.
- Dihydroxyacetone phosphate → methylglyoxal + phosphate in the cytosol. Methylglyoxal Synthase (EC 4.2.3.3), encoded by 445973.7.peg.630.
- Reduced glutathione + methylglyoxal → (R)-S-lactoylglutathionate(1-) in the cytosol. Lactoylglutathione Lyase (EC 4.4.1.5), encoded by 445973.7.peg.1399 or 445973.7.peg.54.
- H2O + (R)-S-lactoylglutathionate(1-) → Reduced glutathione + H+ + (R)-lactate in the cytosol. Hydroxyacylglutathione Hydrolase (EC 3.1.2.6), encoded by 445973.7.peg.1060.